A KEGG organism pathway
Organism: Rhodococcus sp. 2G (Prokaryotes > Bacteria > Actinomycetota > Rhodococcus)
Genes are placed on KEGG's reference pathway by orthology. The organism may not use every step.
Only part of this genome's gene assignments is listed here.

[Reactions]
1-Hydroxymethylnaphthalene => 1-Naphthaldehyde. 1-Hydroxymethylnaphthalene + NAD+ <=> 1-Naphthaldehyde + NADH + H+ (R06917, EC 1.1.1.1). Catalysed by alcohol dehydrogenase, propanol-preferring: BO226_16350.
(2-Naphthyl)methanol => 2-Naphthaldehyde. (2-Naphthyl)methanol + NAD+ <=> 2-Naphthaldehyde + NADH + H+ (R06927, EC 1.1.1.1). Catalysed by alcohol dehydrogenase, propanol-preferring: BO226_16350.

Name of this pathway: Naphthalene degradation - Rhodococcus sp. 2G
KEGG pathway rhzg00626
Class: Metabolism > Xenobiotics biodegradation and metabolism
